PS_utrecht_gapfilled_RCH2-4-Hydroxybenzoate (NJPBioInfoProjects/bf768_final_project_psimiae_database): Galactose metabolism
Organism: an organism or community that the file does not name
3 reactions.
The model file names no subsystems; reactions are grouped by the subsystem or pathway that their identifiers have in BiGG, VMH, KEGG or MetaCyc, so a group may be only a fragment of its pathway.

1. ATP:D-galactose 1-phosphotransferase (rxn00808_c0), EC 2.7.1.6
   Galactose + ATP → D-Galactose 1-phosphate + H+ + ADP  (cytosol)

2. UDPglucose:alpha-D-galactose-1-phosphate uridylyltransferase (rxn00701_c0), EC 2.7.7.12
   D-Galactose 1-phosphate + UDP-glucose → Glucose-1-phosphate + UDP-galactose  (cytosol)

3. UDPglucose 4-epimerase (rxn00214_c0), EC 5.1.3.2
   UDP-galactose → UDP-glucose  (cytosol)